One subsystem of L_lactis_3A (DriesClose/Validation-PaRMMoSaHN), a genome-scale metabolic model of an organism or community that the file does not name: 7 reactions and 5 genes.

- Pyruvate + NAD + CoA -> CO2 + NADH + Acetyl-CoA in the cytosol. pyruvate:NAD+ 2-oxidoreductase (CoA-acetylating) (EC 1.8.1.4, 1.6.4.3), encoded by (EABAIN_00235 and EABAIN_00240) or EABAIN_00225 or EABAIN_00230 or EABAIN_11385. KEGG R00209; MetaNetX MNXR102425.
- NAD + Glycine + Tetrahydrofolate -> CO2 + NADH + NH3 + 5-10-Methylenetetrahydrofolate in the cytosol. glycine synthase (EC 1.8.1.4, 1.6.4.3), encoded by EABAIN_00225 or EABAIN_11385. KEGG R01221; MetaNetX MNXR100330.
- NAD + Dihydrolipoamide <-> H+ + NADH + Lipoamide in the cytosol. Dihydrolipoamide:NAD+ oxidoreductase (EC 1.8.1.4, 1.6.4.3), encoded by EABAIN_00225 or EABAIN_11385. KEGG R01698; MetaNetX MNXR100066.
- H+ + NAD + CoA + 2-Oxoadipate -> CO2 + NADH + Glutaryl-CoA in the cytosol. 2-oxoadipate dehydrogenase complex (EC 1.8.1.4, 1.6.4.3), encoded by EABAIN_00225 or EABAIN_00230 or EABAIN_11385. KEGG R01933; MetaNetX MNXR94818.
- NAD + Dihydrolipolprotein <-> H+ + NADH + Lipoylprotein in the cytosol. dihydrolipoylprotein:NAD+ oxidoreductase (EC 1.8.1.4, 1.6.4.3), encoded by EABAIN_00225 or EABAIN_11385. KEGG R03815; MetaNetX MNXR100069.
- NAD + 2-Oxoglutarate + CoA -> CO2 + NADH + Succinyl-CoA in the cytosol. 2-Oxoglutarate dehydrogenase complex (EC 1.8.1.4, 1.6.4.3), encoded by EABAIN_00225 or EABAIN_00230 or EABAIN_11385. KEGG R08549; MetaNetX MNXR95655.
- NAD + Dihydrolipoamide-E <-> H+ + NADH + Enzyme N6-(lipoyl)lysine in the cytosol. enzyme N6-(dihydrolipoyl)lysine:NAD+ oxidoreductase (EC 1.8.1.4, 1.6.4.3), encoded by EABAIN_00225 or EABAIN_11385.

Genes: EABAIN_00235, EABAIN_00240, EABAIN_00225, EABAIN_00230, EABAIN_11385

Subsystem: glycine biosynthesis II